Metabolic pathways - Bacillus mycoides ATCC 6462 (part 8 of 8)
KEGG pathway bmyo01100
Organism: Bacillus mycoides ATCC 6462 (Prokaryotes > Bacteria > Bacilli > Bacillus)
The steps and any description are KEGG's general ones. This genome's genes are matched to them by orthology.

Further reactions:
* Glutathione disulfide <=> Glutathione. Hydrogen peroxide + 2 Glutathione <=> Glutathione disulfide + 2 H2O (R00274, EC 1.11.1.9). Catalysed by glutathione peroxidase: BG05_3860.
* L-Fuculose 1-phosphate <=> Glycerone phosphate. L-Fuculose 1-phosphate <=> Glycerone phosphate + (S)-Lactaldehyde (R02262, EC 4.1.2.17). Catalysed by L-fuculose-phosphate aldolase: BG05_119.
* Nitroalkane <=> Nitrite. Ethylnitronate + Oxygen + Reduced FMN <=> Acetaldehyde + Nitrite + FMN + H2O (R00025, EC 1.13.12.16). Catalysed by nitronate monooxygenase: BG05_4524.
* Peptide <=> L-Proline. Peptide + H2O <=> L-Proline + Peptide (R00135, EC 3.4.11.5). Catalysed by proline iminopeptidase: BG05_1371, BG05_3815.
* L-Asparagine <=> L-Aspartate. ATP + L-Aspartate + Ammonia <=> AMP + Diphosphate + L-Asparagine (R00483, EC 6.3.1.1). Catalysed by aspartate--ammonia ligase: asnA (BG05_4164).
* L-Asparagine <=> L-Aspartate. L-Asparagine + H2O <=> L-Aspartate + Ammonia (R00485, EC 3.5.1.1). Catalysed by L-asparaginase: BG05_4396.
* L-Asparagine <=> L-Aspartate. ATP + L-Aspartate + L-Glutamine + H2O <=> AMP + Diphosphate + L-Asparagine + L-Glutamate (R00578, EC 6.3.5.4). Catalysed by asparagine synthase (glutamine-hydrolysing): asnB (BG05_3784), asnB (BG05_4218), asnB (BG05_4741), BG05_755.
* ITP <=> IDP. ITP + H2O <=> IDP + Orthophosphate (R00719, EC 3.6.1.73). Catalysed by inosine/xanthosine triphosphatase: BG05_1342.
* ITP <=> IMP. ITP + H2O <=> IMP + Diphosphate (R00720, EC 3.6.1.66). Catalysed by XTP/dITP diphosphohydrolase: rdgB.
* ITP <=> IDP. ATP + IDP <=> ADP + ITP (R00722, EC 2.7.4.6). Catalysed by nucleoside-diphosphate kinase: ndk.
* Ethanol <=> Acetaldehyde. Ethanol + NAD+ <=> Acetaldehyde + NADH + H+ (R00754, EC 1.1.1.1). Catalysed by alcohol dehydrogenase: BG05_2495, BG05_3810; acetaldehyde dehydrogenase / alcohol dehydrogenase: BG05_1655; alcohol dehydrogenase, propanol-preferring: BG05_3771.
* D-Ribose <=> D-Ribose 5-phosphate. ATP + D-Ribose <=> ADP + D-Ribose 5-phosphate (R01051, EC 2.7.1.15). Catalysed by ribokinase: rbsK (BG05_5261).
* ADP-ribose <=> D-Ribose 5-phosphate. ADP-ribose + H2O <=> AMP + D-Ribose 5-phosphate (R01054, EC 3.6.1.13, 3.6.1.-). Catalysed by ADP-ribose diphosphatase: nudF (BG05_1927).
* Butanal <=> Butanoyl-CoA. Butanal + CoA + NAD+ <=> Butanoyl-CoA + NADH + H+ (R01172, EC 1.2.1.10). Catalysed by acetaldehyde dehydrogenase / alcohol dehydrogenase: BG05_1655.
* Butanoylphosphate <=> Butanoyl-CoA. Butanoyl-CoA + Orthophosphate <=> CoA + Butanoylphosphate (R01174, EC 2.3.1.19). Catalysed by phosphate butyryltransferase: ptb (BG05_1855).
* O-Acetyl-L-homoserine <=> L-Homocysteine. O-Acetyl-L-homoserine + Hydrogen sulfide <=> L-Homocysteine + Acetate (R01287, EC 2.5.1.49). Catalysed by O-acetylhomoserine (thiol)-lyase: BG05_602.
* 2-Oxosuccinamate <=> Oxaloacetate. 2-Oxosuccinamate + H2O <=> Oxaloacetate + Ammonia (R00348, EC 3.5.1.3). Catalysed by omega-amidase: BG05_1988.
* Acyl-[acyl-carrier protein] <=> trans-2,3-Dehydroacyl-[acyl-carrier protein]. Acyl-[acyl-carrier protein] + NADP+ <=> trans-2,3-Dehydroacyl-[acyl-carrier protein] + NADPH + H+ (R01404, EC 1.3.1.10). Catalysed by enoyl-[acyl-carrier protein] reductase I: fabI.
* Cob(I)alamin <=> Cobamide coenzyme. ATP + Cob(I)alamin <=> Triphosphate + Cobamide coenzyme (R01492, EC 2.5.1.17). Catalysed by cob(I)alamin adenosyltransferase: yvqK.
* Deoxycytidine <=> dCMP. dCMP + H2O <=> Deoxycytidine + Orthophosphate (R01664, EC 3.1.3.5). Catalysed by 5'-nucleotidase: BG05_1045, BG05_1921; 5'-nucleotidase / UDP-sugar diphosphatase: BG05_4904.
* Deoxycytidine <=> dCMP. ATP + Deoxycytidine <=> ADP + dCMP (R01666, EC 2.7.1.74). Catalysed by deoxyadenosine/deoxycytidine kinase: BG05_494.
* Butanoylphosphate <=> Butanoic acid. ATP + Butanoic acid <=> ADP + Butanoylphosphate (R01688, EC 2.7.2.7). Catalysed by butyrate kinase: buk (BG05_1857).
* Butanoic acid <=> Butanoyl-CoA. Butanoyl-CoA + Acetate <=> Butanoic acid + Acetyl-CoA (R01179, EC 2.8.3.8). Catalysed by acetate CoA/acetoacetate CoA-transferase alpha subunit: BG05_3748; acetate CoA/acetoacetate CoA-transferase beta subunit: BG05_3747.
* (R)-S-Lactoylglutathione <=> (R)-Lactate. (R)-S-Lactoylglutathione + H2O <=> Glutathione + (R)-Lactate (R01736, EC 3.1.2.6). Catalysed by hydroxyacylglutathione hydrolase: BG05_1757, BG05_3526.
* 2-Keto-D-gluconic acid <=> D-Gluconic acid. D-Gluconic acid + NADP+ <=> 2-Keto-D-gluconic acid + NADPH + H+ (R01739, EC 1.1.1.215). Catalysed by glyoxylate/hydroxypyruvate/2-ketogluconate reductase: BG05_1117.
* O-Acetyl-L-homoserine <=> L-Homoserine. Acetyl-CoA + L-Homoserine <=> CoA + O-Acetyl-L-homoserine (R01776, EC 2.3.1.31). Catalysed by homoserine O-acetyltransferase/O-succinyltransferase: BG05_1305; homoserine O-succinyltransferase/O-acetyltransferase: metA.
* O-Acetyl-L-homoserine <=> L-Homocysteine. O-Acetyl-L-homoserine + Thiosulfate + Thioredoxin + H+ <=> L-Homocysteine + Sulfite + Thioredoxin disulfide + Acetate (R02026). Catalysed by cystathionine gamma-synthase: BG05_1762; O-acetylhomoserine (thiol)-lyase: BG05_602.
* Imidazole-4-acetaldehyde <=> Imidazole-4-acetate. Imidazole-4-acetaldehyde + NAD+ + H2O <=> Imidazole-4-acetate + NADH + H+ (R04065, EC 1.2.1.3). Catalysed by aldehyde dehydrogenase (NAD+): BG05_2457, BG05_3192, BG05_4619.
* N-Methylhistamine <=> Methylimidazole acetaldehyde. N-Methylhistamine + H2O + Oxygen <=> Methylimidazole acetaldehyde + Ammonia + Hydrogen peroxide (R04674, EC 1.4.3.4). Catalysed by monoamine oxidase: BG05_3969, BG05_4060.
* (S)-Lactaldehyde <=> Methylglyoxal. (S)-Lactaldehyde + NADP+ <=> Methylglyoxal + NADPH + H+ (R02260, EC 1.1.1.283). Catalysed by methylglyoxal/glyoxal reductase: BG05_1924, BG05_292, BG05_961.
* Nicotinamide-beta-riboside <=> Nicotinamide. Nicotinamide-beta-riboside + Orthophosphate <=> Nicotinamide + alpha-D-Ribose 1-phosphate (R02294, EC 2.4.2.1). Catalysed by purine-nucleoside phosphorylase: BG05_1935; purine-nucleoside phosphorylase: deoD.
* Nicotinamide-beta-riboside <=> Nicotinamide D-ribonucleotide. Nicotinamide D-ribonucleotide + H2O <=> Nicotinamide-beta-riboside + Orthophosphate (R02323, EC 3.1.3.5). Catalysed by 5'-nucleotidase: BG05_1045, BG05_1921; 5'-nucleotidase / UDP-sugar diphosphatase: BG05_4904.
* Nicotinamide D-ribonucleotide <=> NAD+. ATP + Nicotinamide D-ribonucleotide <=> Diphosphate + NAD+ (R00137, EC 2.7.7.18). Catalysed by nicotinate-nucleotide adenylyltransferase: nadD.
* Deoxycytidine <=> Deoxyuridine. Deoxycytidine + H2O <=> Deoxyuridine + Ammonia (R02485, EC 3.5.4.5). Catalysed by cytidine deaminase: cdd.
* Deoxyuridine <=> dUMP. ATP + Deoxyuridine <=> ADP + dUMP (R02099, EC 2.7.1.21). Catalysed by thymidine kinase: tdk.
* Deoxyuridine <=> dUMP. dUMP + H2O <=> Deoxyuridine + Orthophosphate (R02102, EC 3.1.3.5). Catalysed by 5'-nucleotidase: BG05_1045, BG05_1921; 5'-nucleotidase / UDP-sugar diphosphatase: BG05_4904.
* Deoxyuridine <=> Uracil. Deoxyuridine + Orthophosphate <=> Uracil + 2-Deoxy-D-ribose 1-phosphate (R02484, EC 2.4.2.2, 2.4.2.1). Catalysed by pyrimidine-nucleoside phosphorylase: pdp; purine-nucleoside phosphorylase: BG05_1935; purine-nucleoside phosphorylase: deoD.
* (R)-S-Lactoylglutathione <=> Methylglyoxal. (R)-S-Lactoylglutathione <=> Glutathione + Methylglyoxal (R02530, EC 4.4.1.5). Catalysed by lactoylglutathione lyase: BG05_2663, BG05_2890, BG05_2934, BG05_3013, BG05_3059, BG05_830.
* beta-D-Fructose 6-phosphate <=> alpha-D-Glucose 6-phosphate. alpha-D-Glucose 6-phosphate <=> beta-D-Fructose 6-phosphate (R02740, EC 5.3.1.9). Catalysed by glucose-6-phosphate isomerase: pgi.
* 2-Deoxy-D-ribose 1-phosphate <=> 2-Deoxy-D-ribose 5-phosphate (R02749, EC 5.4.2.7). Catalysed by phosphopentomutase: deoB.
* 2-Deoxy-D-ribose 5-phosphate <=> D-Glyceraldehyde 3-phosphate. 2-Deoxy-D-ribose 5-phosphate <=> D-Glyceraldehyde 3-phosphate + Acetaldehyde (R01066, EC 4.1.2.4). Catalysed by deoxyribose-phosphate aldolase: deoC (BG05_4095).
* 2-Deoxy-D-ribose 5-phosphate <=> Deoxyribose. 2-Deoxy-D-ribose 5-phosphate + ADP <=> Deoxyribose + ATP (R02750, EC 2.7.1.15). Catalysed by ribokinase: rbsK.
* 3-Oxoacyl-[acyl-carrier protein] <=> (3R)-3-Hydroxyacyl-[acyl-carrier protein]. (3R)-3-Hydroxyacyl-[acyl-carrier protein] + NADP+ <=> 3-Oxoacyl-[acyl-carrier protein] + NADPH + H+ (R02767, EC 1.1.1.100). Catalysed by 3-oxoacyl-[acyl-carrier protein] reductase: BG05_1416, fabG, BG05_2238, BG05_2680, BG05_2895, BG05_315, BG05_4132, BG05_5669.
* (3R)-3-Hydroxyacyl-[acyl-carrier protein] <=> trans-2,3-Dehydroacyl-[acyl-carrier protein]. (3R)-3-Hydroxyacyl-[acyl-carrier protein] <=> trans-2,3-Dehydroacyl-[acyl-carrier protein] + H2O (R10208, EC 4.2.1.59). Catalysed by 3-hydroxyacyl-[acyl-carrier-protein] dehydratase: BG05_3121, fabZ.
* UDP-N-acetylmuramoyl-L-alanine <=> UDP-N-acetylmuramoyl-L-alanyl-D-glutamate. ATP + UDP-N-acetylmuramoyl-L-alanine + D-Glutamate <=> ADP + Orthophosphate + UDP-N-acetylmuramoyl-L-alanyl-D-glutamate (R02783, EC 6.3.2.9). Catalysed by UDP-N-acetylmuramoylalanine--D-glutamate ligase: murD (BG05_2112).
* UDP-N-acetylmuramoyl-L-alanyl-gamma-D-glutamyl-L-lysine <=> UDPMurNAc(oyl-L-Ala-D-gamma-Glu-L-Lys-D-Ala-D-Ala). ATP + UDP-N-acetylmuramoyl-L-alanyl-gamma-D-glutamyl-L-lysine + D-Alanyl-D-alanine <=> ADP + Orthophosphate + UDPMurNAc(oyl-L-Ala-D-gamma-Glu-L-Lys-D-Ala-D-Ala) (R04573, EC 6.3.2.10). Catalysed by UDP-N-acetylmuramoyl-tripeptide--D-alanyl-D-alanine ligase: murF.
* UDPMurNAc(oyl-L-Ala-D-gamma-Glu-L-Lys-D-Ala-D-Ala) <=> MurAc(oyl-L-Ala-D-gamma-Glu-L-Lys-D-Ala-D-Ala)-diphospho-undecaprenol. UDPMurNAc(oyl-L-Ala-D-gamma-Glu-L-Lys-D-Ala-D-Ala) + di-trans,poly-cis-Undecaprenyl phosphate <=> UMP + MurAc(oyl-L-Ala-D-gamma-Glu-L-Lys-D-Ala-D-Ala)-diphospho-undecaprenol (R05629, EC 2.7.8.13). Catalysed by phospho-N-acetylmuramoyl-pentapeptide-transferase: mraY.
* MurAc(oyl-L-Ala-D-gamma-Glu-L-Lys-D-Ala-D-Ala)-diphospho-undecaprenol <=> Undecaprenyl-diphospho-N-acetylmuramoyl-(N-acetylglucosamine)-L-alanyl-gamma-D-glutamyl-L-lysyl-D-alanyl-D-alanine. MurAc(oyl-L-Ala-D-gamma-Glu-L-Lys-D-Ala-D-Ala)-diphospho-undecaprenol + UDP-N-acetyl-alpha-D-glucosamine <=> Undecaprenyl-diphospho-N-acetylmuramoyl-(N-acetylglucosamine)-L-alanyl-gamma-D-glutamyl-L-lysyl-D-alanyl-D-alanine + UDP (R05662, EC 2.4.1.227). Catalysed by UDP-N-acetylglucosamine--N-acetylmuramyl-(pentapeptide) pyrophosphoryl-undecaprenol N-acetylglucosamine transferase: murG, BG05_2277.
* XTP <=> Xanthosine 5'-phosphate. XTP + H2O <=> Xanthosine 5'-phosphate + Diphosphate (R02720, EC 3.6.1.66). Catalysed by XTP/dITP diphosphohydrolase: rdgB.
* 5-Hydroxyindoleacetaldehyde <=> Serotonin. Serotonin + H2O + Oxygen <=> 5-Hydroxyindoleacetaldehyde + Ammonia + Hydrogen peroxide (R02908, EC 1.4.3.4). Catalysed by monoamine oxidase: BG05_3969, BG05_4060.
* Pantetheine <=> Pantetheine 4'-phosphate. ATP + Pantetheine <=> ADP + Pantetheine 4'-phosphate (R02971, EC 2.7.1.33). Catalysed by type III pantothenate kinase: coaX; type II pantothenate kinase: coaA.
* 3-Mercaptolactate <=> Mercaptopyruvate. 3-Mercaptolactate + NAD+ <=> Mercaptopyruvate + NADH + H+ (R03104, EC 1.1.1.27). Catalysed by L-lactate dehydrogenase: BG05_1025, BG05_1153, BG05_4061.
* UDP-N-acetylmuramoyl-L-alanine <=> UDP-N-acetylmuramate. ATP + UDP-N-acetylmuramate + L-Alanine <=> ADP + Orthophosphate + UDP-N-acetylmuramoyl-L-alanine (R03193, EC 6.3.2.8). Catalysed by UDP-N-acetylmuramate--alanine ligase: murC (BG05_1350).
* O-Acetyl-L-homoserine <=> L-Cystathionine. O-Acetyl-L-homoserine + L-Cysteine <=> L-Cystathionine + Acetate (R03217, EC 2.5.1.48). Catalysed by cystathionine gamma-synthase: BG05_1762.
* 4-Trimethylammoniobutanal <=> 4-Trimethylammoniobutanoate. 4-Trimethylammoniobutanal + NAD+ + H2O <=> 4-Trimethylammoniobutanoate + NADH + H+ (R03283, EC 1.2.1.3). Catalysed by aldehyde dehydrogenase (NAD+): BG05_2457, BG05_3192, BG05_4619.
* 2-Carboxy-2,5-dihydro-5-oxofuran-2-acetate <=> 2-Oxo-2,3-dihydrofuran-5-acetate. 2-Carboxy-2,5-dihydro-5-oxofuran-2-acetate <=> 2-Oxo-2,3-dihydrofuran-5-acetate + CO2 (R03470, EC 4.1.1.44). Catalysed by 4-carboxymuconolactone decarboxylase: BG05_4044, BG05_5666.
* 2',3'-Cyclic AMP <=> 3'-AMP. 2',3'-Cyclic AMP + H2O <=> 3'-AMP (R03537, EC 3.1.4.16). Catalysed by 2',3'-cyclic-nucleotide 2'-phosphodiesterase / 3'-nucleotidase: BG05_1898, BG05_2336, BG05_3415; 2',3'-cyclic-nucleotide 2'-phosphodiesterase: BG05_2246.
* 3'-AMP <=> Adenosine. 3'-AMP + H2O <=> Adenosine + Orthophosphate (R01562, EC 3.1.3.6). Catalysed by 2',3'-cyclic-nucleotide 2'-phosphodiesterase / 3'-nucleotidase: BG05_1898, BG05_2336, BG05_3415.
* 2',3'-Cyclic UMP <=> 3'-UMP. 2',3'-Cyclic UMP + H2O <=> 3'-UMP (R03538, EC 3.1.4.16). Catalysed by 2',3'-cyclic-nucleotide 2'-phosphodiesterase / 3'-nucleotidase: BG05_1898, BG05_2336, BG05_3415; 2',3'-cyclic-nucleotide 2'-phosphodiesterase: BG05_2246.
* 3'-UMP <=> Uridine. 3'-UMP + H2O <=> Uridine + Orthophosphate (R01877, EC 3.1.3.6). Catalysed by 2',3'-cyclic-nucleotide 2'-phosphodiesterase / 3'-nucleotidase: BG05_1898, BG05_2336, BG05_3415.
* Cyanate <=> Carbamate. Cyanate + H+ + HCO3- <=> CO2 + Carbamate (R03546, EC 4.2.1.104). Catalysed by cyanate lyase: cynS (BG05_939).
* Carbamate <=> Carbamoyl phosphate. ATP + Carbamate <=> ADP + Carbamoyl phosphate (R01395, EC 6.3.5.5). Catalysed by carbamoyl-phosphate synthase large subunit: carB; carbamoyl-phosphate synthase small subunit: carA.
* D-Allose 6-phosphate <=> D-Allulose 6-phosphate (R09030, EC 5.3.1.6). Catalysed by ribose 5-phosphate isomerase B: rpiB.
* L-Selenocysteine <=> L-Alanine + Hydrogen selenide. L-Selenocysteine + Reduced acceptor <=> Hydrogen selenide + L-Alanine + Acceptor (R03599, EC 4.4.1.16). Catalysed by cysteine desulfurase / selenocysteine lyase: sufS (BG05_1040).
* Selenophosphoric acid <=> L-Selenocysteinyl-tRNA(Sec). L-Seryl-tRNA(Sec) + Selenophosphoric acid <=> L-Selenocysteinyl-tRNA(Sec) + Orthophosphate (R08219, EC 2.9.1.1). Catalysed by L-seryl-tRNA(Ser) seleniumtransferase: BG05_1177.
* Aminoacetone <=> Methylglyoxal. Aminoacetone + H2O + Oxygen <=> Methylglyoxal + Ammonia + Hydrogen peroxide (R02529, EC 1.4.3.4). Catalysed by monoamine oxidase: BG05_3969, BG05_4060.
* Phylloquinone <=> Phylloquinol. Phylloquinone + NADH + H+ <=> Phylloquinol + NAD+ (R03816, EC 1.6.5.2). Catalysed by NAD(P)H dehydrogenase (quinone): BG05_1064, BG05_2706.
* Glutaminyl-tRNA <=> L-Glutamyl-tRNA(Gln). Glutaminyl-tRNA + L-Glutamate + Orthophosphate + ADP <=> L-Glutamyl-tRNA(Gln) + L-Glutamine + ATP + H2O (R03905, EC 6.3.5.7). Catalysed by aspartyl-tRNA(Asn)/glutamyl-tRNA(Gln) amidotransferase subunit A: gatA (BG05_148); aspartyl-tRNA(Asn)/glutamyl-tRNA(Gln) amidotransferase subunit B: gatB (BG05_147); aspartyl-tRNA(Asn)/glutamyl-tRNA(Gln) amidotransferase subunit C: gatC (BG05_149).
* L-Glutamyl-tRNA(Gln) <=> L-Glutamate. ATP + L-Glutamate + tRNA(Gln) <=> AMP + Diphosphate + L-Glutamyl-tRNA(Gln) (R03651, EC 6.1.1.24). Catalysed by nondiscriminating glutamyl-tRNA synthetase: gltX.
* 2',3'-Cyclic CMP <=> 3'-CMP. 2',3'-Cyclic CMP + H2O <=> 3'-CMP (R03929, EC 3.1.4.16). Catalysed by 2',3'-cyclic-nucleotide 2'-phosphodiesterase / 3'-nucleotidase: BG05_1898, BG05_2336, BG05_3415; 2',3'-cyclic-nucleotide 2'-phosphodiesterase: BG05_2246.
* 3'-CMP <=> Cytidine. 3'-CMP + H2O <=> Cytidine + Orthophosphate (R02370, EC 3.1.3.6). Catalysed by 2',3'-cyclic-nucleotide 2'-phosphodiesterase / 3'-nucleotidase: BG05_1898, BG05_2336, BG05_3415.
* 2-Aminoethylphosphonate <=> Phosphonoacetaldehyde. 2-Aminoethylphosphonate + Pyruvate <=> Phosphonoacetaldehyde + L-Alanine (R04152, EC 2.6.1.37). Catalysed by 2-aminoethylphosphonate-pyruvate transaminase: phnW (BG05_4572).
* 2-Methylbut-2-enoyl-CoA <=> (S)-2-Methylbutanoyl-CoA. (S)-2-Methylbutanoyl-CoA + Acceptor <=> 2-Methylbut-2-enoyl-CoA + Reduced acceptor (R03172, EC 1.3.8.1). Catalysed by butyryl-CoA dehydrogenase: BG05_661.
* 4-Hydroxyphenylethanol <=> 4-Hydroxyphenylacetaldehyde. 4-Hydroxyphenylethanol + NAD+ <=> 4-Hydroxyphenylacetaldehyde + NADH + H+ (R04304, EC 1.1.1.90). Catalysed by aryl-alcohol dehydrogenase: BG05_2376.
* O-1-Alk-1-enyl-2-acyl-sn-glycero-3-phosphoethanolamine <=> 1-Alkenyl-2-acylglycerol. O-1-Alk-1-enyl-2-acyl-sn-glycero-3-phosphoethanolamine + H2O <=> 1-Alkenyl-2-acylglycerol + Ethanolamine phosphate (R07381, EC 3.1.4.3). Catalysed by phospholipase C: BG05_3587, plc, BG05_5484.
* 5-Hydroxyindoleacetaldehyde <=> 5-Hydroxyindoleacetate. 5-Hydroxyindoleacetaldehyde + NAD+ + H2O <=> 5-Hydroxyindoleacetate + H+ + NADH (R04903, EC 1.2.1.3). Catalysed by aldehyde dehydrogenase (NAD+): BG05_2457, BG05_3192, BG05_4619.
* 5-Hydroxykynurenamine <=> 4,6-Dihydroxyquinoline. 5-Hydroxykynurenamine + H2O + Oxygen <=> 4,6-Dihydroxyquinoline + Ammonia + Hydrogen peroxide + H2O (R04908, EC 1.4.3.4). Catalysed by monoamine oxidase: BG05_3969, BG05_4060.
* L-Selenocysteine <=> L-Selenocystathionine. O-Phosphorylhomoserine + L-Selenocysteine <=> L-Selenocystathionine + Orthophosphate (R04944, EC 2.5.1.48). Catalysed by cystathionine gamma-synthase: BG05_1762.
* L-Selenocystathionine <=> Selenohomocysteine. L-Selenocystathionine + H2O <=> Selenohomocysteine + Ammonia + Pyruvate (R04941, EC 4.4.1.13). Catalysed by cysteine-S-conjugate beta-lyase: BG05_1761; cysteine-S-conjugate beta-lyase: BG05_1114.
* Selenohomocysteine <=> L-Selenomethionine. Selenohomocysteine + 5-Methyltetrahydropteroyltri-L-glutamate <=> L-Selenomethionine + Tetrahydropteroyltri-L-glutamate (R09365, EC 2.1.1.13, 2.1.1.14). Catalysed by 5-methyltetrahydrofolate--homocysteine methyltransferase: metH; 5-methyltetrahydropteroyltriglutamate--homocysteine methyltransferase: metE; methionine synthase / methylenetetrahydrofolate reductase (NADH): BG05_1763.
* L-Selenomethionine <=> Methaneselenol. L-Selenomethionine + H2O <=> Methaneselenol + Ammonia + 2-Oxobutanoate (R04770, EC 4.4.1.11). Catalysed by methionine-gamma-lyase: megL.
* L-Selenomethionine <=> Selenomethionyl-tRNA(Met). ATP + L-Selenomethionine + tRNA(Met) <=> AMP + Diphosphate + Selenomethionyl-tRNA(Met) (R04773, EC 6.1.1.10). Catalysed by methionyl-tRNA synthetase: metG (BG05_469), metG (BG05_988).
* L-Selenocysteine <=> L-Selenocystathionine. O-Succinyl-L-homoserine + L-Selenocysteine <=> L-Selenocystathionine + Succinate (R04946, EC 2.5.1.48). Catalysed by cystathionine gamma-synthase: BG05_1762.
* 2',3'-Cyclic GMP <=> Guanosine 3'-phosphate. 2',3'-Cyclic GMP + H2O <=> Guanosine 3'-phosphate (R05135, EC 3.1.4.16). Catalysed by 2',3'-cyclic-nucleotide 2'-phosphodiesterase / 3'-nucleotidase: BG05_1898, BG05_2336, BG05_3415; 2',3'-cyclic-nucleotide 2'-phosphodiesterase: BG05_2246.
* Guanosine 3'-phosphate <=> Guanosine. Guanosine 3'-phosphate + H2O <=> Guanosine + Orthophosphate (R02148, EC 3.1.3.6). Catalysed by 2',3'-cyclic-nucleotide 2'-phosphodiesterase / 3'-nucleotidase: BG05_1898, BG05_2336, BG05_3415.
* trans-3-Chloroacrylic acid <=> trans-3-Chloroallyl aldehyde. trans-3-Chloroallyl aldehyde + H2O <=> trans-3-Chloroacrylic acid + 2 H+ (R05237, EC 1.2.1.3). Catalysed by aldehyde dehydrogenase (NAD+): BG05_2457, BG05_3192, BG05_4619.
* trans-3-Chloroallyl aldehyde <=> trans-3-Chloro-2-propene-1-ol. trans-3-Chloro-2-propene-1-ol + NAD+ <=> trans-3-Chloroallyl aldehyde + NADH + H+ (R05233, EC 1.1.1.1). Catalysed by alcohol dehydrogenase: BG05_2495, BG05_3810; acetaldehyde dehydrogenase / alcohol dehydrogenase: BG05_1655; alcohol dehydrogenase, propanol-preferring: BG05_3771.
* cis-3-Chloroacrylic acid <=> cis-3-Chloroallyl aldehyde. cis-3-Chloroallyl aldehyde + H2O <=> cis-3-Chloroacrylic acid + 2 H+ (R05238, EC 1.2.1.3). Catalysed by aldehyde dehydrogenase (NAD+): BG05_2457, BG05_3192, BG05_4619.
* cis-3-Chloroallyl aldehyde <=> cis-3-Chloro-2-propene-1-ol. cis-3-Chloro-2-propene-1-ol + NAD+ <=> cis-3-Chloroallyl aldehyde + NADH + H+ (R05234, EC 1.1.1.1). Catalysed by alcohol dehydrogenase: BG05_2495, BG05_3810; acetaldehyde dehydrogenase / alcohol dehydrogenase: BG05_1655; alcohol dehydrogenase, propanol-preferring: BG05_3771.
* Chloroacetic acid <=> Chloroacetaldehyde. Chloroacetaldehyde + NAD+ + H2O <=> Chloroacetic acid + NADH + H+ (R05286, EC 1.2.1.3). Catalysed by aldehyde dehydrogenase (NAD+): BG05_2457, BG05_3192, BG05_4619.
* Chloroacetic acid <=> Glycolate. Chloroacetic acid + H2O <=> Glycolate + Hydrochloric acid (R05287, EC 3.8.1.2). Catalysed by 2-haloacid dehalogenase: BG05_2669.
* 4-Chlorocatechol <=> 5-Chloro-2-hydroxymuconic semialdehyde. 4-Chlorocatechol + Oxygen <=> 5-Chloro-2-hydroxymuconic semialdehyde (R05406, EC 1.13.11.2). Catalysed by catechol 2,3-dioxygenase: BG05_1666, catE.
* (R)-Lipoate <=> Lipoyl-AMP. ATP + (R)-Lipoate <=> Diphosphate + Lipoyl-AMP (R07770, EC 6.3.1.20). Catalysed by lipoate---protein ligase: BG05_4795.
* Maltose 6'-phosphate <=> Maltose. Maltose 6'-phosphate + H2O <=> Maltose + Orthophosphate (R10486, EC 3.1.3.90). Catalysed by maltose 6'-phosphate phosphatase: BG05_93.
* (S)-2-Aminobutanoate <=> 2-Oxobutanoate. (S)-2-Aminobutanoate + 2-Oxoglutarate <=> 2-Oxobutanoate + L-Glutamate (R10991, EC 2.6.1.42). Catalysed by branched-chain amino acid aminotransferase: ilvE.
* (R)-Lipoate <=> Enzyme N6-(lipoyl)lysine. ATP + (R)-Lipoate + [Lipoyl-carrier protein]-L-lysine <=> Protein N6-(lipoyl)lysine + AMP + Diphosphate (R11143, EC 6.3.1.20). Catalysed by lipoate---protein ligase: BG05_4795.
* Isomaltose <=> D-Glucose. Isomaltose + H2O <=> alpha-D-Glucose + D-Glucose (R01718, EC 3.2.1.10). Catalysed by oligo-1,6-glucosidase: malL.
* Acyl-[acyl-carrier protein] <=> Acyl phosphate. Acyl-[acyl-carrier protein] + Orthophosphate <=> Acyl phosphate + Acyl-carrier protein (R12240, EC 2.3.1.274). Catalysed by phosphate acyltransferase: plsX (BG05_2171).
* (R)-Lipoate <=> Lipoylprotein. ATP + (R)-Lipoate + Glycine cleavage system H <=> Lipoylprotein + AMP + Diphosphate (R12433, EC 6.3.1.20). Catalysed by lipoate---protein ligase: BG05_4795.
* Dihydrolipoate <=> Dihydrolipoyl-AMP. ATP + Dihydrolipoate <=> Dihydrolipoyl-AMP + Diphosphate (R12434). Catalysed by lipoate---protein ligase: BG05_4795.
* Acyl-[acyl-carrier protein] + Malonyl-[acyl-carrier protein] <=> 3-Oxoacyl-[acyl-carrier protein] + CO2 + Acyl-carrier protein (R02768, EC 2.3.1.179). Catalysed by 3-oxoacyl-[acyl-carrier-protein] synthase II: fabF.

Other genes on the map:
* atpB (BG05_692): F-type H+-transporting ATPase subunit a [K02108]
* atpF (BG05_694): F-type H+-transporting ATPase subunit b [K02109]
* atpE (BG05_693): F-type H+-transporting ATPase subunit c [K02110]
* atpA (BG05_696): ATP synthase F1, alpha subunit [K02111; EC 7.1.2.2, 7.2.2.1]
* atpD (BG05_698): ATP synthase F1, beta subunit [K02112; EC 7.1.2.2, 7.2.2.1]
* atpH (BG05_695): F-type H+-transporting ATPase subunit delta [K02113]
* atpC (BG05_699): F-type H+-transporting ATPase subunit epsilon [K02114]
* atpG (BG05_697): F-type H+-transporting ATPase subunit gamma [K02115]
* ctaD (BG05_2082): cytochrome c oxidase, subunit I [K02274; EC 7.1.1.9]
* coxB (BG05_2081): cytochrome c oxidase, subunit II [K02275; EC 7.1.1.9]
* ctaE (BG05_2083): cytochrome c oxidase subunit 3 [K02276; EC 7.1.1.9]
* ctaF (BG05_2084): cytochrome c oxidase, subunit IVB [K02277; EC 7.1.1.9]
* BG05_1968: putative sugar-binding domain protein [K02564; EC 3.5.99.6]
* BG05_1081: pyridine nucleotide-disulfide oxidoreductase family protein [K03885; EC 1.6.5.9]
* BG05_1093: FAD dependent oxidoreductase family protein [K03885; EC 1.6.5.9]
* yjlD (BG05_957): NADH dehydrogenase-like protein yjlD [K03885; EC 1.6.5.9]
* BG05_4368: rieske [2Fe-2S] domain protein [K03886; EC 7.1.1.8]
* qcrB (BG05_4367): menaquinol-cytochrome c reductase cytochrome b subunit [K03887; EC 7.1.1.8]
* BG05_4366: cytochrome c family protein [K03888; EC 7.1.1.8]
* BG05_3523: penicillin-binding, 1A family protein [K05366; EC 2.4.99.28, 3.4.16.4]
* BG05_3712: penicillin-binding, 1A family protein [K05366; EC 2.4.99.28, 3.4.16.4]
* BG05_4342: penicillin-binding, 1A family protein [K05366; EC 2.4.99.28, 3.4.16.4]
* BG05_1013: D-alanyl-D-alanine carboxypeptidase family protein [K07258; EC 3.4.16.4]
* BG05_1946: D-alanyl-D-alanine carboxypeptidase family protein [K07258; EC 3.4.16.4]
* BG05_3459: D-alanyl-D-alanine carboxypeptidase family protein [K07258; EC 3.4.16.4]
* BG05_3544: D-alanyl-D-alanine carboxypeptidase family protein [K07258; EC 3.4.16.4]
* BG05_4031: D-alanyl-D-alanine carboxypeptidase family protein [K07258; EC 3.4.16.4]
* dacB (BG05_4424): D-alanyl-D-alanine carboxypeptidase dacB [K07258; EC 3.4.16.4]
* BG05_4627: D-alanyl-D-alanine carboxypeptidase family protein [K07258; EC 3.4.16.4]
* BG05_500: D-alanyl-D-alanine carboxypeptidase family protein [K07258; EC 3.4.16.4]
* dacA (BG05_620): D-alanyl-D-alanine carboxypeptidase dacA [K07258; EC 3.4.16.4]
* BG05_1175: D-alanyl-D-alanine carboxypeptidase family protein [K07260; EC 3.4.17.14]
* BG05_1530: D-alanyl-D-alanine carboxypeptidase family protein [K07260; EC 3.4.17.14]
* BG05_2596: D-alanyl-D-alanine carboxypeptidase family protein [K07260; EC 3.4.17.14]
* BG05_3922: D-alanyl-D-alanine carboxypeptidase family protein [K07260; EC 3.4.17.14]
* BG05_2109: stage V sporulation protein D (sporulation-specific penicillin-binding protein) [K08384]
* BG05_2108: penicillin-binding protein 2B [K08724]
* BG05_4438: penicillin-binding, 1A family protein [K12555; EC 2.4.99.28, 3.4.16.4]
* BG05_4814: penicillin-binding, 1A family protein [K12555; EC 2.4.99.28, 3.4.16.4]
* BG05_1674: doxX family protein [K16937; EC 1.8.5.2]
* BG05_316: TQO small subunit DoxD family protein [K16937; EC 1.8.5.2]
* BG05_634: penicillin-binding, 1A family protein [K21464; EC 2.4.99.28, 3.4.16.4]
* BG05_3530: penicillin binding transpeptidase domain protein [K21465]
* BG05_4002: aryl carrier protein AsbD [K24111]

Modules complete in this genome:
* Lysine biosynthesis, DAP aminotransferase pathway, aspartate => lysine (M00527)
* Valine/isoleucine biosynthesis, pyruvate => valine / 2-oxobutanoate => isoleucine (M00019)
* Cysteine biosynthesis, serine => cysteine (M00021)
* Shikimate pathway, phosphoenolpyruvate + erythrose-4P => chorismate (M00022)
* Tryptophan biosynthesis, chorismate => tryptophan (M00023)
* GABA (gamma-Aminobutyrate) shunt (M00027)
* Riboflavin biosynthesis, plants and bacteria, GTP => riboflavin/FMN/FAD (M00125)
* Tetrahydrofolate biosynthesis, GTP => THF (M00126)
* C10-C20 isoprenoid biosynthesis, bacteria (M00364)
* Histidine biosynthesis, PRPP => histidine (M00026)
* Ornithine biosynthesis, glutamate => ornithine (M00028)
* De novo purine biosynthesis, PRPP + glutamine => IMP (M00048)
* Adenine ribonucleotide biosynthesis, IMP => ADP,ATP (M00049)
* Guanine ribonucleotide biosynthesis, IMP => GDP,GTP (M00050)
* Pyrimidine ribonucleotide biosynthesis, UMP => UDP/UTP,CDP/CTP (M00052)
* Deoxyribonucleotide biosynthesis, ADP/GDP/CDP/UDP => dATP/dGTP/dCTP/dUTP (M00053)
* Methionine salvage pathway (M00034)
* beta-Oxidation, acyl-CoA synthesis (M00086)
* Polyamine biosynthesis, arginine => agmatine => putrescine => spermidine (M00133)
* GABA biosynthesis, eukaryotes, putrescine => GABA (M00135)
* C1-unit interconversion, prokaryotes (M00140)
* Histidine degradation, histidine => N-formiminoglutamate => glutamate (M00045)
* Citrate cycle, first carbon oxidation, oxaloacetate => 2-oxoglutarate (M00010)
* Citrate cycle, second carbon oxidation, 2-oxoglutarate => oxaloacetate (M00011)
* Glyoxylate cycle (M00012)
* Glycolysis, core module involving three-carbon compounds (M00002)
* Gluconeogenesis, oxaloacetate => fructose-6P (M00003)
* Pentose phosphate pathway (Pentose phosphate cycle) (M00004)
* PRPP biosynthesis, ribose-5P => PRPP (M00005)
* Pentose phosphate pathway, oxidative phase, glucose-6P => ribulose-5P (M00006)
* Glycolysis (Embden-Meyerhof pathway), glucose => pyruvate (M00001)
* NAD biosynthesis, aspartate => quinolinate => NAD (M00115)
* Menaquinone biosynthesis, chorismate (+ polyprenyl-PP) => menaquinol (M00116)
* Pantothenate biosynthesis, valine/L-aspartate => pantothenate (M00119)
* Lysine biosynthesis, acetyl-DAP pathway, aspartate => lysine (M00525)
* Pentose phosphate pathway, non-oxidative phase, fructose-6P => ribose-5P (M00007)
* Citrate cycle (TCA cycle, Krebs cycle) (M00009)
* Proline biosynthesis, glutamate => proline (M00015)
* Methionine biosynthesis, aspartate => homoserine => methionine (M00017)
* Threonine biosynthesis, aspartate => homoserine => threonine (M00018)
* Coenzyme A biosynthesis, pantothenate => CoA (M00120)
* Biotin biosynthesis, pimeloyl-ACP/CoA => biotin (M00123)
* C5 isoprenoid biosynthesis, non-mevalonate pathway (M00096)
* Cytochrome bc1 complex respiratory unit (M00151)
* Cytochrome c oxidase, prokaryotes (M00155)
* UDP-Glc biosynthesis, Glc => UDP-Glc (M00549)
* Glycine cleavage system (M00621)
* Cytochrome aa3-600 menaquinol oxidase (M00416)
* Isoleucine biosynthesis, threonine => 2-oxobutanoate => isoleucine (M00570)
* Pimeloyl-ACP biosynthesis, BioC-BioH pathway, malonyl-ACP => pimeloyl-ACP (M00572)
* F-type ATPase, prokaryotes and chloroplasts (M00157)
* Phosphate acetyltransferase-acetate kinase pathway, acetyl-CoA => acetate (M00579)
* Leucine biosynthesis, 2-oxoisovalerate => 2-oxoisocaproate (M00432)
* Fatty acid biosynthesis, initiation (M00082)
* Fatty acid biosynthesis, elongation (M00083)
* Pyruvate oxidation, pyruvate => acetyl-CoA (M00307)
* Cysteine biosynthesis, methionine => cysteine (M00609)
* Phosphatidylethanolamine (PE) biosynthesis, PA => PS => PE (M00093)
* Arginine biosynthesis, ornithine => arginine (M00844)
* Siroheme biosynthesis, glutamyl-tRNA => siroheme (M00846)
* dTDP-L-Rha biosynthesis, Glc-1P => dTDP-L-Rha (M00793)
* Glycogen biosynthesis, glucose-1P => glycogen/starch (M00854)
* Lipoic acid biosynthesis, animals and bacteria, octanoyl-ACP => dihydrolipoyl-H => dihydrolipoyl-E2 (M00883)
* Molybdenum cofactor biosynthesis, GTP => molybdenum cofactor (M00880)
* Proline degradation, proline => glutamate (M00970)
* Proline metabolism (M00972)
* Heme biosynthesis, bacteria, glutamyl-tRNA => coproporphyrin III => heme (M00926)
* UDP-GlcNAc biosynthesis, prokaryotes, Fru-6P => UDP-GlcNAc (M00909)
* Pyridoxal phosphate biosynthesis, R5P + glyceraldehyde-3P + glutamine => pyridoxal-P (M00916)
* Thiamine salvage pathway, HMP/HET => TMP (M00899)
* UDP-MurNAc biosynthesis, Fru-6P => UDP-MurNAc (M00995)
* PreQ1 biosynthesis, GTP => 7-Aminomethyl-7-deazaguanine (M00988)
* UDP-GlcA/GalA biosynthesis, UDP-Glc => UDP-GlcA => UDP-GalA (M00999)
* UDP-QuiNAc biosynthesis, UDP-GlcNAc => UDP-QuiNAc (M01009)
* Petrobactin biosynthesis, spermidine => petrobactin (M01060)
* Methylcitrate cycle (M00982)
* UDP-XylNAc biosynthesis, UDP-GlcNAc => UDP-XylNAc (M01005)

Related pathways:
* Glycolysis / Gluconeogenesis; Citrate cycle (TCA cycle); Pentose phosphate pathway; Pentose and glucuronate interconversions; Fructose and mannose metabolism; Galactose metabolism; Ascorbate and aldarate metabolism; Fatty acid biosynthesis; Fatty acid degradation; Mycolic acid biosynthesis; Ubiquinone and other terpenoid-quinone biosynthesis; Oxidative phosphorylation; Arginine biosynthesis; Purine metabolism; Pyrimidine metabolism; Alanine, aspartate and glutamate metabolism; Glycine, serine and threonine metabolism; Monobactam biosynthesis; Cysteine and methionine metabolism; Valine, leucine and isoleucine degradation; Valine, leucine and isoleucine biosynthesis; Lysine biosynthesis; Lysine degradation; Penicillin and cephalosporin biosynthesis; Arginine and proline metabolism; Carbapenem biosynthesis; Histidine metabolism; Tyrosine metabolism; Phenylalanine metabolism; Chlorocyclohexane and chlorobenzene degradation; Benzoate degradation; Tryptophan metabolism; Phenylalanine, tyrosine and tryptophan biosynthesis; Novobiocin biosynthesis; beta-Alanine metabolism; Taurine and hypotaurine metabolism; Phosphonate and phosphinate metabolism; Selenocompound metabolism; Cyanoamino acid metabolism; D-Amino acid metabolism; Glutathione metabolism; Starch and sucrose metabolism; Amino sugar and nucleotide sugar metabolism; Streptomycin biosynthesis; Polyketide sugar unit biosynthesis; Acarbose and validamycin biosynthesis; O-Antigen nucleotide sugar biosynthesis; O-Antigen repeat unit biosynthesis; Exopolysaccharide biosynthesis; Peptidoglycan biosynthesis; Teichoic acid biosynthesis; Glycerolipid metabolism; Inositol phosphate metabolism; Glycerophospholipid metabolism; alpha-Linolenic acid metabolism; Pyruvate metabolism; Xylene degradation; Chloroalkane and chloroalkene degradation; Naphthalene degradation; Aminobenzoate degradation; Glyoxylate and dicarboxylate metabolism; Nitrotoluene degradation; Propanoate metabolism; Styrene degradation; Butanoate metabolism; C5-Branched dibasic acid metabolism; One carbon pool by folate; Methane metabolism; Carbon fixation by Calvin cycle; Other carbon fixation pathways; Thiamine metabolism; Riboflavin metabolism; Vitamin B6 metabolism; Nicotinate and nicotinamide metabolism; Pantothenate and CoA biosynthesis; Biotin metabolism; Lipoic acid metabolism; Folate biosynthesis; Porphyrin metabolism; Terpenoid backbone biosynthesis; Pinene, camphor and geraniol degradation; Nitrogen metabolism; Sulfur metabolism; Biosynthesis of various plant secondary metabolites; Biosynthesis of siderophore group nonribosomal peptides
